L-leucine degradation V (oxidative Stickland reaction) in an organism or community that the file does not name
Subsystem of DP (cumbof/muODE), a genome-scale metabolic model of an organism or community that the file does not name. It holds 4 reactions and 3 genes.

- 2-Oxoglutarate + L-Leucine <=> L-Glutamate + 4MOP in the cytosol. L-Leucine:2-oxoglutarate aminotransferase (EC 2.6.1.42), encoded by DS996359_1_534.
- 2-Oxoglutarate + L-Valine <=> L-Glutamate + 3-Methyl-2-oxobutanoate in the cytosol. L-Valine:2-oxoglutarate aminotransferase (EC 2.6.1.42), encoded by DS996359_1_534.
- 2-Oxoglutarate + L-Isoleucine <=> L-Glutamate + 3MOP in the cytosol. L-Isoleucine:2-oxoglutarate aminotransferase (EC 2.6.1.42), encoded by DS996359_1_534.
- CoA + 2-Oxobutyrate + 2 Oxidizedferredoxin => H+ + CO2 + Propionyl-CoA + 2 Reducedferredoxin in the cytosol. 2-oxobutanoate:ferredoxin 2-oxidoreductase (CoA-propionylating) (EC 1.2.7.1), encoded by DS996359_1_304 and DS996359_1_305.